One subsystem of AGORA2 Mycoplasma pneumoniae FH, a genome-scale metabolic model of Mycoplasma pneumoniae FH, version 2.01: 3 reactions and 4 genes.
Reactions are grouped by the subsystem they have in other AGORA2 strains.

reaction | equation | compartment | EC | gene rule | PMID
5-deoxy-5-fluorocytidine aminohydrolase | 5-Deoxy-5-fluorocytidine + H2O + H+ ⇌ 5-Deoxy-5-fluorouridine + Ammonium | cytoplasm | - | EXC43_RS03810 or F539_RS00090 | -
ATP:5-methyldeoxycytidine-5-phosphate phosphotransferase | ATP + Deoxy-5-methylcytidylate ⇌ 5-Methyldeoxycytidine diphosphate + ADP | cytoplasm | - | WP_014325646.1 | -
ATP:streptomycin 6-phosphotransferase | ATP + Streptomycin ⇌ ADP + Streptomycin 6-phosphate | cytoplasm | - | F539_RS02180 | -

Subsystem: Xenobiotics metabolism